One subsystem of SRR9220367.asm1 (Gibbons-Lab/2021_microbiome_course_data), a genome-scale metabolic model of an organism or community that the file does not name: 4 reactions and 2 genes.
The model file names no subsystems; reactions are grouped by the subsystem or pathway that their identifiers have in BiGG, VMH, KEGG or MetaCyc, so a group may be only a fragment of its pathway.

reaction | equation | compartment | EC | gene rule | PMID
Hydroxymethylpyrimidine kinase (CTP) | 4-Amino-5-hydroxymethyl-2-methylpyrimidine + CTP -> 4-Amino-2-methyl-5-phosphomethylpyrimidine + CDP + H+ | cytosol | - | k141_17_185 | -
Hydroxymethylpyrimidine kinase (UTP) | 4-Amino-5-hydroxymethyl-2-methylpyrimidine + UTP -> 4-Amino-2-methyl-5-phosphomethylpyrimidine + H+ + UDP | cytosol | - | k141_17_185 | -
Hydroxymethylpyrimidine kinase (GTP) | 4-Amino-5-hydroxymethyl-2-methylpyrimidine + GTP -> 4-Amino-2-methyl-5-phosphomethylpyrimidine + GDP + H+ | cytosol | - | k141_17_185 | -
Phosphopantothenate-cysteine ligase | D-4'-Phosphopantothenate + CTP + L-Cysteine -> N-((R)-4-Phosphopantothenoyl)-L-cysteine + CDP + H+ + Phosphate | cytosol | 6.3.2.5 | k141_9_10 | -

Subsystem: Vitamins and Cofactor Biosynthesis